A KEGG organism pathway
Organism: Buchnera aphidicola TLW03 (Acyrthosiphon pisum) (Prokaryotes > Bacteria > Enterobacteria > Buchnera)
Derived from the reference map by orthology, which does not show that the pathway is active here.

Reactions:
D-Fructose 6-phosphate => D-Fructose 1,6-bisphosphate. ATP + D-Fructose 6-phosphate <=> ADP + D-Fructose 1,6-bisphosphate (R00756, EC 2.7.1.11). Catalysed by 6-phosphofructokinase 1: CWQ_01625.
D-Fructose 1,6-bisphosphate <=> D-Glyceraldehyde 3-phosphate. D-Fructose 1,6-bisphosphate <=> Glycerone phosphate + D-Glyceraldehyde 3-phosphate (R01068, EC 4.1.2.13). Catalysed by fructose-bisphosphate aldolase, class II: CWQ_02420.
D-Glyceraldehyde 3-phosphate <=> Glycerone phosphate (R01015, EC 5.3.1.1). Catalysed by triosephosphate isomerase (TIM): tpiA (CWQ_01635).
D-Fructose 1-phosphate <=> Glycerone phosphate + D-Glyceraldehyde (R02568, EC 4.1.2.13). Catalysed by fructose-bisphosphate aldolase, class II: CWQ_02420.
D-Mannitol 1-phosphate <=> D-Fructose 6-phosphate. D-Mannitol 1-phosphate + NAD+ <=> D-Fructose 6-phosphate + NADH + H+ (R00758, EC 1.1.1.17). Catalysed by mannitol-1-phosphate 5-dehydrogenase: CWQ_03030.
Mannitol => D-Mannitol 1-phosphate. Protein N(pi)-phospho-L-histidine + Mannitol <=> Protein histidine + D-Mannitol 1-phosphate (R02704, EC 2.7.1.197). Catalysed by mannitol PTS system EIICBA or EIICB component: CWQ_03035.

This pathway is Fructose and mannose metabolism - Buchnera aphidicola TLW03 (Acyrthosiphon pisum).
KEGG pathway bup00051
Class: Metabolism > Carbohydrate metabolism
